Alanine, aspartate and glutamate metabolism in Limosilactobacillus reuteri
Subsystem of Lactobacillus reuteri strain CECT8605 (Tjmoutinho/Lactobacillus), a genome-scale metabolic model of Limosilactobacillus reuteri. It holds 10 reactions and 11 genes.
The model file names no subsystems; reactions are grouped by the subsystem or pathway that their identifiers have in BiGG, VMH, KEGG or MetaCyc, so a group may be only a fragment of its pathway.

1. Succinate-semialdehyde:NADP+ oxidoreductase, EC 1.2.1.16, 1.2.1.79
   H2O + NADP + 4-Oxobutanoate => NADPH + Succinate + 2 H+  (cytosol)
   Genes: 1598_._288_._peg_._57

2. N-Acetyl-L-aspartate amidohydrolase, EC 3.5.1.15
   H2O + N-Acetyl-L-aspartate <=> Acetate + L-Aspartate  (cytosol)
   Genes: 1598_._288_._peg_._197

3. L-Aspartate:ammonia ligase (AMP-forming), EC 6.3.1.1, 6.3.5.4
   ATP + NH3 + L-Aspartate => PPi + AMP + 2 H+ + L-Asparagine  (cytosol)
   Genes: 1598_._288_._peg_._1979

4. L-Aspartate:2-oxoglutarate aminotransferase, EC 2.6.1.1
   2-Oxoglutarate + L-Aspartate <=> L-Glutamate + Oxaloacetate  (cytosol)
   Genes: 1598_._288_._peg_._1469 or 1598_._288_._peg_._2037 or 1598_._288_._peg_._750

5. L-Glutamate:ammonia ligase (ADP-forming), EC 6.3.1.2
   ATP + NH3 + L-Glutamate => ADP + Phosphate + L-Glutamine + H+  (cytosol)
   Genes: 1598_._288_._peg_._1284

6. L-Glutamine amidohydrolase, EC 3.5.1.2, 3.5.1.38, 6.3.5.4
   H2O + L-Glutamine => NH3 + L-Glutamate  (cytosol)
   Genes: 1598_._288_._peg_._1348

7. L-Citrulline:L-aspartate ligase (AMP-forming), EC 6.3.4.5
   ATP + L-Aspartate + Citrulline <=> PPi + AMP + 2 H+ + L-Argininosuccinate  (cytosol)
   Genes: 1598_._288_._peg_._860

8. 2-(Nomega-L-arginino)succinate arginine-lyase (fumarate-forming), EC 4.3.2.1
   L-Argininosuccinate <=> L-Arginine + Fumarate  (cytosol)
   Genes: 1598_._288_._peg_._861

9. Succinate-semialdehyde:NAD+ oxidoreductase, EC 1.2.1.16, 1.2.1.24
   H2O + NAD + 4-Oxobutanoate => NADH + Succinate + 2 H+  (cytosol)
   Genes: 1598_._288_._peg_._57

10. Carbon-dioxide:ammonia ligase (ADP-forming,carbamate-phosphorylating), EC 6.3.4.16, 6.3.4.16-
   H2O + 2 ATP + CO2 + NH3 <=> 2 ADP + Phosphate + 3 H+ + Carbamoylphosphate  (cytosol)
   Genes: 1598_._288_._peg_._299